Path2Models BMID000000141267: Cysteine and methionine metabolism
Organism: Hydrogenobacter thermophilus (strain DSM 6534 / IAM 12695 / TK-6)
28 reactions and 27 genes.
The model assigns no subsystems; reactions are grouped by the KEGG pathway of their KEGG reaction, so a group may be only a fragment of its pathway. Arrows are two-way because the pipeline did not curate directions.

reaction | equation | compartment | EC | gene rule | PMID
MNXR861_i: ATP:L-aspartate 4-phosphotransferase | ATP + L-aspartate(1-) <-> 4-phosphonato-L-aspartic acid(2-) + ADP | intracellular | 2.7.2.4 | HTH_0440 or MetaCyc_GC72_1712_MONOMER | -
MNXR832_i: L-Aspartate-4-semialdehyde:NADP+ oxidoreductase (phosphorylating) | H(+) + 4-phosphonato-L-aspartic acid(2-) + NADPH <-> L-aspartate 4-semialdehyde + NADP(+) + phosphate | intracellular | 1.2.1.11 | HTH_0589 or MetaCyc_GC72_1364_MONOMER | -
MNXR3044_i: L-Homoserine:NAD+ oxidoreductase | H(+) + NADH(2-) + L-aspartate 4-semialdehyde <-> L-homoserine zwitterion + NAD(+) | intracellular | 1.1.1.3 | HTH_0313 | -
MNXR3045_i: L-homoserine:NADP+ oxidoreductase | H(+) + L-aspartate 4-semialdehyde + NADPH <-> L-homoserine zwitterion + NADP(+) | intracellular | 1.1.1.3 | HTH_0313 or MetaCyc_GC72_2090_MONOMER | -
MNXR3469_i: S-methyl-5-thio-D-ribulose-1-phosphate hydro-lyase | H2O + 5-(methylsulfanyl)-2,3-dioxopentyl phosphate(2-) <-> S-methyl-5-thio-D-ribulose 1-phosphate(2-) | intracellular | 4.2.1.109 | HTH_1080 | -
MNXR3650_i: 5-Methylthio-5-deoxy-D-ribose-1-phosphate ketol-isomerase | S-methyl-5-thio-alpha-D-ribose 1-phosphate(2-) <-> S-methyl-5-thio-D-ribulose 1-phosphate(2-) | intracellular | 5.3.1.23 | HTH_0750 | -
MNXR3639_i: S-methyl-5'-thioadenosine:phosphate S-methyl-5-thio-alpha-D-ribosyl-transferase | adenine + S-methyl-5-thio-alpha-D-ribose 1-phosphate(2-) <-> 5'-S-methyl-5'-thioadenosine + phosphate | intracellular | 2.4.2.28 | HTH_1912 | -
MNXR4892_i: S-adenosylmethioninamine:putrescine 3-aminopropyltransferase | H(+) + spermidine(3+) + 5'-S-methyl-5'-thioadenosine <-> putrescine + S-adenosylmethioninaminium | intracellular | 2.5.1.16 | HTH_0746 or MetaCyc_GC72_2064_MONOMER | -
MNXR484_i: S-adenosyl-L-methionine carboxy-lyase [(5-deoxy-5-adenosyl)(3-aminopropyl)methylsulfonium-forming] | H(+) + S-adenosyl-L-methionine <-> CO(2) + S-adenosylmethioninaminium | intracellular | 4.1.1.50 | HTH_0682 or MetaCyc_GC72_648_MONOMER | -
MNXR4895_i: S-adenosylmethioninamine:spermidine 3-aminopropyltransferase | H(+) + 5'-S-methyl-5'-thioadenosine + spermine(4+) <-> spermidine(3+) + S-adenosylmethioninaminium | intracellular | 2.5.1.16, 2.5.1.22 | HTH_0746 | -
MNXR57244_i: 2-hydroxy-5-(methylthio)-3-oxopent-1-enyl phosphate phosphohydrolase | H2O + 5-(methylsulfanyl)-2,3-dioxopentyl phosphate(2-) <-> H(+) + 1,2-dihydroxy-3-keto-5-methylthiopentene + phosphate | intracellular | 3.1.3.77, 3.1.3.87 | HTH_1579 | -
MNXR57228_i: 1,2-dihydroxy-5-(methylthio)pent-1-en-3-one:oxygen oxidoreductase (formate-forming) | H(+) + 4-methylthio-2-oxobutanoate + formate <-> dioxygen + 1,2-dihydroxy-3-keto-5-methylthiopentene | intracellular | 1.13.11.54 | HTH_1580 | -
MNXR60401_i: 1,2-dihydroxy-5-(methylthio)pent-1-en-3-one:oxygen oxidoreductase (formate- and CO-forming) | H(+) + dioxygen + 1,2-dihydroxy-3-keto-5-methylthiopentene <-> H(+) + 3-(methylthio)propionate + carbon monoxide(1+) + formate | intracellular | 1.13.11.53 | HTH_1580 | -
MNXR30965_i: O3-acetyl-L-serine:hydrogen-sulfide 2-amino-2-carboxyethyltransferase | acetate + L-cysteine zwitterion <-> O-acetyl-L-serine zwitterion + hydrogen sulfide | intracellular | 2.5.1.47, 2.5.1.49, 2.5.1.65, 4.2.99.8 | HTH_0951 | -
MNXR1354_i: O3-Acetyl-L-serine acetate-lyase (adding hydrogen sulfide) | H(+) + S-sulfo-L-cysteine + acetate <-> trioxidosulfanidosulfate(1-) + O-acetyl-L-serine zwitterion | intracellular | 2.5.1.47, 2.5.1.48 | HTH_0951 | -
MNXR31786_i: L-cysteate:2-oxoglutarate aminotransferase | 2-oxoglutarate + L-cysteate(1-) <-> 3-sulfonatopyruvate(2-) + L-glutamate | intracellular | 2.6.1.1 | HTH_0008 | -
MNXR54915_i: 3-sulfino-L-alanine:2-oxoglutarate aminotransferase | 2-oxoglutarate + 3-sulfino-L-alanine <-> 3-sulfinyl-pyruvate + L-glutamate | intracellular | 2.6.1.-, 2.6.1.1 | HTH_0008 | -
MNXR30967_i: L-Cysteine:2-oxoglutarate aminotransferase | 2-oxoglutarate + L-cysteine zwitterion <-> 3-mercaptopyruvate + L-glutamate | intracellular | 2.6.1.1, 2.6.1.3 | HTH_0008 | -
MNXR1357_i: L-cysteine:2-oxoglutarate aminotransferase | 2-oxoglutarate + L-cysteine zwitterion <-> 3-mercaptopyruvate + glutamate(1-) | intracellular | 2.6.1.1 | HTH_0008 | -
MNXR7613_i: 5-Methyltetrahydropteroyltri-L-glutamate:L-homocysteine S-methyltransferase | homocysteine zwitterion + 5-methyltetrahydropteroyltri-L-glutamate(4-) <-> tetrahydropteroyltri-L-glutamate(4-) + L-methionine zwitterion | intracellular | 2.1.1.14 | HTH_1081 or MetaCyc_GC72_1725_MONOMER | -
MNXR3487_i: ATP:L-methionine S-adenosyltransferase | H2O + ATP + L-methionine zwitterion <-> diphosphate(3-) + S-adenosyl-L-methionine + phosphate | intracellular | 2.5.1.6 | HTH_0608 or HTH_1593 or MetaCyc_GC72_1729_MONOMER or MetaCyc_GC72_1730_MONOMER | -
MNXR2929_i: S-Adenosyl-L-methionine:L-homocysteine S-methyltransferase | H(+) + S-adenosyl-L-homocysteine + L-methionine zwitterion <-> homocysteine zwitterion + S-adenosyl-L-methionine | intracellular | 2.1.1.-, 2.1.1.10 | HTH_1081 | -
MNXR59724_i: S-Adenosyl-L-methionine:DNA (cytosine-5-)-methyltransferase | H(+) + a DNA 5-methylcytosine + S-adenosyl-L-homocysteine <-> DNA-Cytosines + S-adenosyl-L-methionine | intracellular | 2.1.1.37 | MetaCyc_GC72_365_MONOMER or MetaCyc_GC72_1317_MONOMER | -
MNXR578_i: S-Adenosyl-L-homocysteine hydrolase | S-adenosyl-L-homocysteine + H2O <-> homocysteine zwitterion + adenosine | intracellular | 3.3.1.1 | HTH_0123 or MetaCyc_GC72_2030_MONOMER | -
MNXR3495_i: 5-Methyltetrahydrofolate:L-homocysteine S-methyltransferase | L-methionine zwitterion + (6S)-5,6,7,8-tetrahydrofolate <-> homocysteine zwitterion + 5-methyltetrahydrofolate(2-) | intracellular | 2.1.1.13, 2.1.1.14 | HTH_1081 | -
MNXR949_i: Trimethylaminoacetate:L-homosysteine S-methyltransferase | homocysteine zwitterion + betaine <-> N,N-dimethylglycine zwitterion + L-methionine zwitterion | intracellular | 2.1.1.5 | HTH_1081 | -
MNXR4623_i: S-(5-deoxy-D-ribos-5-yl)-L-homocysteine homocysteine-lyase [(4S)-4,5-dihydroxypentan-2,3-dione-forming] | homocysteine zwitterion + (S)-4,5-dihydroxypentane-2,3-dione <-> S-(5-deoxy-D-ribos-5-yl)-L-homocysteine zwitterion | intracellular | 4.4.1.21 | - | -
MNXR579_i: S-Adenosyl-L-homocysteine homocysteinylribohydrolase | adenine + S-(5-deoxy-D-ribos-5-yl)-L-homocysteine zwitterion <-> S-adenosyl-L-homocysteine + H2O | intracellular | 3.2.2.9 | - | -

Genes: HTH_0440, MetaCyc_GC72_1712_MONOMER, HTH_0589, MetaCyc_GC72_1364_MONOMER, HTH_0313, MetaCyc_GC72_2090_MONOMER, HTH_1580, HTH_1080, HTH_0750, HTH_1912, HTH_0746, MetaCyc_GC72_2064_MONOMER, HTH_0682, MetaCyc_GC72_648_MONOMER, HTH_1081, MetaCyc_GC72_1725_MONOMER, HTH_0608, HTH_1593, MetaCyc_GC72_1729_MONOMER, MetaCyc_GC72_1730_MONOMER, HTH_0123, MetaCyc_GC72_2030_MONOMER, HTH_1579, HTH_0951, HTH_0008, MetaCyc_GC72_365_MONOMER, MetaCyc_GC72_1317_MONOMER